Cardiolipin Biosynthesis CL(14:0/16:1(9Z)/16:1(9Z)/20:0) (SMP0096620, PW097643)

Organism: Drosophila melanogaster
Category: Metabolic

Description:
Cardiolipin (CL) is an important component of the inner mitochondrial membrane where it constitutes about 20% of the total lipid composition. It is essential for the optimal function of numerous enzymes that are involved in mitochondrial energy metabolism (Wikipedia). Cardiolipin biosynthesis occurs mainly in the mitochondria, but there also exists an alternative synthesis route for CDP-diacylglycerol that takes place in the endoplasmic reticulum. This second route may supplement this pathway. All membrane-localized enzymes are coloured dark green in the image. First, dihydroxyacetone phosphate (or glycerone phosphate) from glycolysis is used by the cytosolic enzyme glycerol-3-phosphate dehydrogenase [NAD(+)] to synthesize sn-glycerol 3-phosphate. Second, the mitochondrial outer membrane enzyme glycerol-3-phosphate acyltransferase esterifies an acyl-group to the sn-1 position of sn-glycerol 3-phosphate to form 1-acyl-sn-glycerol 3-phosphate (lysophosphatidic acid or LPA). Third, the enzyme 1-acyl-sn-glycerol-3-phosphate acyltransferase converts LPA into phosphatidic acid (PA or 1,2-diacyl-sn-glycerol 3-phosphate) by esterifying an acyl-group to the sn-2 position of the glycerol backbone. PA is then transferred to the inner mitochondrial membrane to continue cardiolipin synthesis. Fourth, magnesium-dependent phosphatidate cytidylyltransferase catalyzes the conversion of PA into CDP-diacylglycerol. Fifth, CDP-diacylglycerol--glycerol-3-phosphate 3-phosphatidyltransferase synthesizes phosphatidylglycerophosphate (PGP). Sixth, phosphatidylglycerophosphatase and protein-tyrosine phosphatase dephosphorylates PGP to form phosphatidylglycerol (PG). Last, cardiolipin synthase catalyzes the synthesis of cardiolipin by transferring a phosphatidyl group from a second CDP-diacylglycerol to PG. It requires a divalent metal cation cofactor.

Reactions:
1. NADH + Dihydroxyacetone phosphate + Hydrogen Ion => NAD + Glycerol 3-phosphate; enzyme: Glycerol-3-phosphate dehydrogenase [NAD(+)], cytoplasmic (Gpdh)
2. Tetradecanoyl-CoA + Glycerol 3-phosphate => Coenzyme A + LPA(14:0/0:0); enzyme: BcDNA.GH07066 (mino)
3. LPA(14:0/0:0) + Palmitoleyl-CoA => Coenzyme A + PA(14:0/16:1(9Z)); enzyme: 1-acyl-sn-glycerol-3-phosphate acyltransferase (Agpat1)
4. Transport: PA(14:0/16:1(9Z)) [Mitochondrial Outer Membrane] => PA(14:0/16:1(9Z)) [Mitochondrial Inner Membrane]
5. Cytidine triphosphate + PA(14:0/16:1(9Z)) => CDP-DG(14:0/16:1(9Z)) + Pyrophosphate; enzyme: Phosphatidate cytidylyltransferase (CdsA-RA); EC 2.7.7.41
6. CDP-DG(14:0/16:1(9Z)) + Glycerol 3-phosphate => Cytidine monophosphate + PGP(14:0/16:1(9Z)); enzyme: CDP-diacylglycerol--glycerol-3-phosphate 3-phosphatidyltransferase (PL D); EC 2.7.8.5
7. Water + PGP(14:0/16:1(9Z)) => PG(14:0/16:1(9Z)) + Phosphate; enzyme: Phosphatidylglycerophosphatase and protein-tyrosine phosphatase 1 (PTPMT1)
8. CDP-DG(16:1(9Z)/20:0) + PG(14:0/16:1(9Z)) => Cytidine monophosphate + CL(14:0/16:1(9Z)/16:1(9Z)/20:0); enzyme: Probable cardiolipin synthase (CMP-forming) (CLS)

Linked pathways:
Glycolysis via Dihydroxyacetone phosphate

Proteins:
Phosphatidate cytidylyltransferase (CdsA-RA, B6IDT4); BcDNA.GH07066 (mino, Q9Y137); 1-acyl-sn-glycerol-3-phosphate acyltransferase (Agpat1, Q9VYJ4); Glycerol-3-phosphate dehydrogenase [NAD(+)], cytoplasmic (Gpdh, Q9VML0); CDP-diacylglycerol--glycerol-3-phosphate 3-phosphatidyltransferase (PL D, Q9VE36); Phosphatidylglycerophosphatase and protein-tyrosine phosphatase 1 (PTPMT1, Q9VCI6); Probable cardiolipin synthase (CMP-forming) (CLS, Q9VBN4)

Metabolites:
CDP-DG(14:0/16:1(9Z)); CDP-DG(16:1(9Z)/20:0); CL(14:0/16:1(9Z)/16:1(9Z)/20:0); Coenzyme A; Cytidine monophosphate; Cytidine triphosphate; Dihydroxyacetone phosphate; Glycerol 3-phosphate; Hydrogen Ion; LPA(14:0/0:0); NAD; NADH; PA(14:0/16:1(9Z)); PG(14:0/16:1(9Z)); PGP(14:0/16:1(9Z)); Palmitoleyl-CoA; Phosphate; Pyrophosphate; Tetradecanoyl-CoA; Water